One subsystem of SRR9219986.asm1 (Gibbons-Lab/2021_microbiome_course_data), a genome-scale metabolic model of an organism or community that the file does not name: 8 reactions and 11 genes.
The model file names no subsystems; reactions are grouped by the subsystem or pathway that their identifiers have in BiGG, VMH, KEGG or MetaCyc, so a group may be only a fragment of its pathway.

reaction | equation | compartment | EC | gene rule | PMID
Isocitrate lyase | Isocitrate → Glyoxylate + Succinate | cytosol | 4.1.3.1 | k141_175_39 | -
Malate synthase | Acetyl-CoA + Glyoxylate + H2O → Coenzyme A + H+ + L-Malate | cytosol | 2.3.3.9 | k141_175_40 or k141_53_32 | -
Malic enzyme (NAD) | L-Malate + Nicotinamide adenine dinucleotide → CO2 + Nicotinamide adenine dinucleotide - reduced + Pyruvate | cytosol | 1.1.1.38, 1.1.1.39 | k141_36_70 or k141_58_50 | -
Malic enzyme (NADP) | L-Malate + Nicotinamide adenine dinucleotide phosphate → CO2 + Nicotinamide adenine dinucleotide phosphate - reduced + Pyruvate | cytosol | 1.1.1.40 | k141_36_70 or k141_58_50 | -
Inorganic diphosphatase | H2O + Diphosphate → H+ + 2 Phosphate | cytosol | 3.6.1.1 | k141_161_84 or k141_243_29 or k141_55_95 or k141_58_8 | -
Inorganic triphosphatase | H2O + Inorganic triphosphate → H+ + Phosphate + Diphosphate | cytosol | 3.6.1.25 | k141_243_29 or k141_58_8 | -
Phosphoenolpyruvate carboxylase | CO2 + H2O + Phosphoenolpyruvate → H+ + Oxaloacetate + Phosphate | cytosol | 4.1.1.31 | k141_77_94 | -
Phosphoenolpyruvate carboxykinase | ATP + Oxaloacetate → ADP + CO2 + Phosphoenolpyruvate | cytosol | 4.1.1.49 | k141_147_61 | -

Genes: k141_175_39, k141_175_40, k141_53_32, k141_36_70, k141_58_50, k141_161_84, k141_243_29, k141_55_95, k141_58_8, k141_77_94, k141_147_61

Subsystem: Anaplerotic Reactions